Reactions with no subsystem in an organism or community that the file does not name
Subsystem of E_lenta (behzadk/ParaGEM), a genome-scale metabolic model of an organism or community that the file does not name. It holds 14 reactions and 12 genes.

1. Alcohol dehydrogenase (propanol) (ALCD3), EC 1.1.1.202
   NAD+ + 1-Propanol <=> H+ + NADH + Propanal  (cytosol)
   Genes: ACV56434_1

2. Cysteine lyase (nadph) (CYSLY3)
   L-Cysteine + H+ + NADPH => L-Alanine + Hydrogen sulfide + NADP+  (cytosol)
   Genes: ACV55653_1

3. Biomass reaction (Growth)
   0.0002165 10-Formyltetrahydrofolate + 0.498716 L-Alanine + 0.0002165 S-Adenosyl-L-methionine + 0.28717 L-Arginine + 0.234029 L-Asparagine + 0.234029 L-Aspartate + 52.5472 ATP + 0.00505328 Calcium + 0.00505328 Chloride + 0.00055921 CoA + 9.70851e-05 Co2+ + 0.129616 CTP + 0.000688333 Cu2+ + 0.0889105 L-Cysteine + 0.0254033 DATP + 0.0262295 DCTP + 0.0262295 DGTP + 0.0254033 DTTP + 0.0002165 FAD + 0.00651927 Fe2+ + 0.00758041 Fe3+ + 0.255489 L-Glutamine + 0.255489 L-Glutamate + 0.59478 Glycine + 0.000970851 Glycerol teichoic acid n45 unlinked unsubstituted + 0.000970851 Glycerol teichoic acid n45 unlinked D ala substituted + 0.000970851 Glycerol teichoic acid n45 unlinked glucose substituted + 0.208826 GTP + 47.1848 H2O + 0.0919765 L-Histidine + 0.28206 L-Isoleucine + 0.189503 Potassium + 0.437399 L-Leucine + 4.85426e-05 Lipoteichoic acid n24 linked glucose substituted + 4.85426e-05 Lipoteichoic acid n24 linked N acetyl D glucosamine + 4.85426e-05 Lipoteichoic acid n24 linked D alanine substituted + 4.85426e-05 Lipoteichoic acid n24 linked unsubstituted + 0.333158 L-Lysine + 0.149206 L-Methionine + 0.00842213 Magnesium + 0.0002165 5,10-Methylenetetrahydrofolate + 0.000670858 Mn2+ + 9.70851e-05 Menaquinol 8 + 0.00177763 NAD+ + 0.00043397 NADP+ + 0.00970851 Peptidoglycan subunit of Bacillus subtilis + 0.179865 L-Phenylalanine + 0.214611 L-Proline + 0.0002165 Pyridoxal 5'-phosphate + 0.0002165 Riboflavin + 0.209502 L-Serine + 0.00421155 Sulfate + 0.0002165 5,6,7,8-Tetrahydrofolate + 0.0002165 Thiamine diphosphate + 0.246292 L-Threonine + 0.0551861 L-Tryptophan + 0.133876 L-Tyrosine + 0.139904 UTP + 0.410827 L-Valine + 0.00033106 Zinc => 52.3774 ADP + 52.3774 H+ + 52.3732 Phosphate + 0.751345 Diphosphate  (cytosol)

4. 3 hydroxyacyl CoA dehydratase  3 hydroxydodecanoyl CoA (ECOAH5_2)
   (S)-3-Hydroxydodecanoyl-CoA <=> H2O + Trans Dodec 2 enoyl CoA  (cytosol)
   Genes: ACV55790_1

5. Glutathione peroxidase (GTHPe_1)
   Oxidized glutathione + 2 H2O <=> 2 Reduced glutathione + Hydrogen peroxide  (extracellular space)
   Genes: ACV56628_1

6. 3 hydroxyacyl CoA dehydrogenase  acetoacetyl CoA (HACD1_2)
   Acetoacetyl-CoA + H+ + NADH <=> NAD+ + S 3 Hydroxybutyryl CoA  (cytosol)

7. 3 hydroxyacyl CoA dehydratase  3 hydroxybutanoyl CoA (ECOAH1_2)
   S 3 Hydroxybutyryl CoA <=> Crotonoyl-CoA + H2O  (cytosol)
   Genes: ACV55790_1

8. IMP cyclohydrolase (ICH), EC 3.5.4.10
   5-Formamido-1-(5-phospho-D-ribosyl)imidazole-4-carboxamide => H2O + IMP  (cytosol)
   Genes: ACV54707_1

9. Acetohydroxy acid isomeroreductase (KARA1i), EC 1.1.1.86
   (S)-2-Acetolactate + H+ + NADPH => (R)-2,3-Dihydroxy-3-methylbutanoate + NADP+  (cytosol)
   Genes: ACV55839_1

10. NADH oxidase (NOX), EC 1.6.3.3
   H+ + NADH + O2 => Hydrogen peroxide + NAD+  (cytosol)
   Genes: ACV55207_1

11. Phosphoglycerate kinase (PGK_1)
   3-Phospho-D-glyceroyl phosphate + ADP <=> 3-Phospho-D-glycerate + ATP  (cytosol)
   Genes: ACV55743_1

12. Acetaldehyde:ferredoxin oxidoreductase (AOR_CL)
   Acetaldehyde + H2O + Ferredoxin (oxidized form 4:2) => Acetate + 3 H+ + Ferredoxin (reduced form 4:2)  (cytosol)
   Genes: ACV56052_1 or ACV56867_1

13. Ferredoxin : nadp reductase (FRNDPR2r_1)
   H+ + NADH + 2 NADP+ + Ferredoxin (reduced form 4:2) => NAD+ + 2 NADPH + Ferredoxin (oxidized form 4:2)  (cytosol)
   Genes: ACV56728_1

14. Pyruvate synthase (POR_2)
   CoA + Pyruvate + Ferredoxin (oxidized form 4:2) <=> Acetyl-CoA + CO2 + H+ + Ferredoxin (reduced form 4:2)  (cytosol)
   Genes: ACV56106_1

Genes: ACV56434_1, ACV56052_1, ACV56867_1, ACV55653_1, ACV55790_1, ACV56728_1, ACV56628_1, ACV54707_1, ACV55839_1, ACV55207_1, ACV55743_1, ACV56106_1